modelSCE_hLF (edkerk/pcSecYeastSpecies): Exchange and demand reactions (part 4 of 4)
Organism: Saccharomyces cerevisiae S288C
6716 reactions.

Boundary reactions, cytoplasm, closed by default: YIL109C_misfolding; YJL024C_misfolding; YJL085W_misfolding; YJR031C_misfolding; YKL210W_misfolding; YKR001C_misfolding; YLR166C_misfolding; YLR170C_misfolding; YLR208W_misfolding; YLR292C_misfolding; YML105C_misfolding; YNL064C_misfolding; YOL111C_misfolding; YOR007C_misfolding; YOR164C_misfolding; YPL096W_misfolding; YPL195W_misfolding; YPL259C_misfolding; YPR055W_misfolding; YPR088C_misfolding; YPR181C_misfolding; YBL004W_misfolding; YBL027W_misfolding; YBL041W_misfolding; YBL072C_misfolding; YBL087C_misfolding; YBL092W_misfolding; YBR031W_misfolding; YBR048W_misfolding; YBR082C_misfolding; YBR084C_A_misfolding; YBR181C_misfolding; YBR189W_misfolding; YBR191W_misfolding; YBR267W_misfolding; YCR031C_misfolding; YDL007W_misfolding; YDL061C_misfolding; YDL075W_misfolding; YDL081C_misfolding; YDL082W_misfolding; YDL083C_misfolding; YDL097C_misfolding; YDL130W_misfolding; YDL133C_A_misfolding; YDL136W_misfolding; YDL147W_misfolding; YDL184C_misfolding; YDL191W_misfolding; YDR012W_misfolding; YDR025W_misfolding; YDR064W_misfolding; YDR101C_misfolding; YDR363W_A_misfolding; YDR382W_misfolding; YDR394W_misfolding; YDR418W_misfolding; YDR427W_misfolding; YDR447C_misfolding; YDR450W_misfolding; YDR471W_misfolding; YDR500C_misfolding; YEL054C_misfolding; YER012W_misfolding; YER021W_misfolding; YER056C_A_misfolding; YER074W_misfolding; YER094C_misfolding; YER102W_misfolding; YER117W_misfolding; YER131W_misfolding; YER143W_misfolding; YFL007W_misfolding; YFL034C_A_misfolding; YFR004W_misfolding; YFR010W_misfolding; YFR031C_A_misfolding; YFR032C_A_misfolding; YFR050C_misfolding; YFR052W_misfolding; YGL011C_misfolding; YGL019W_misfolding; YGL030W_misfolding; YGL031C_misfolding; YGL048C_misfolding; YGL076C_misfolding; YGL099W_misfolding; YGL103W_misfolding; YGL123W_misfolding; YGL135W_misfolding; YGL141W_misfolding; YGL147C_misfolding; YGL173C_misfolding; YGL189C_misfolding; YGR027C_misfolding; YGR034W_misfolding; YGR085C_misfolding; YGR118W_misfolding; YGR135W_misfolding; YGR148C_misfolding; YGR214W_misfolding; YGR253C_misfolding; YHL001W_misfolding; YHL015W_misfolding; YHL030W_misfolding; YHL033C_misfolding; YHR010W_misfolding; YHR021C_misfolding; YHR027C_misfolding; YHR141C_misfolding; YHR170W_misfolding; YHR200W_misfolding; YHR203C_misfolding; YIL018W_misfolding; YIL035C_misfolding; YIL052C_misfolding; YIL069C_misfolding; YIL075C_misfolding; YIL133C_misfolding; YIR012W_misfolding; YJL001W_misfolding; YJL122W_misfolding; YJL136C_misfolding; YJL177W_misfolding; YJL189W_misfolding; YJL190C_misfolding; YJL191W_misfolding; YJR094W_A_misfolding; YJR123W_misfolding; YJR145C_misfolding; YKL006W_misfolding; YKL143W_misfolding; YKL145W_misfolding; YKL156W_misfolding; YKL180W_misfolding; YKR057W_misfolding; YLL045C_misfolding; YLR009W_misfolding; YLR022C_misfolding; YLR029C_misfolding; YLR048W_misfolding; YLR061W_misfolding; YLR074C_misfolding; YLR075W_misfolding; YLR185W_misfolding; YLR264W_misfolding; YLR287C_A_misfolding; YLR325C_misfolding; YLR333C_misfolding; YLR340W_misfolding.

Boundary reactions, cytoplasm, closed by default: YLR344W_misfolding; YLR367W_misfolding; YLR387C_misfolding; YLR388W_misfolding; YLR397C_misfolding; YLR406C_misfolding; YLR421C_misfolding; YLR441C_misfolding; YLR448W_misfolding; YML024W_misfolding; YML026C_misfolding; YML063W_misfolding; YML073C_misfolding; YML092C_misfolding; YMR116C_misfolding; YMR121C_misfolding; YMR142C_misfolding; YMR143W_misfolding; YMR194W_misfolding; YMR230W_misfolding; YMR242C_misfolding; YMR285C_misfolding; YMR314W_misfolding; YNL067W_misfolding; YNL069C_misfolding; YNL096C_misfolding; YNL110C_misfolding; YNL112W_misfolding; YNL162W_misfolding; YNL163C_misfolding; YNL178W_misfolding; YNL224C_misfolding; YNL301C_misfolding; YNL302C_misfolding; YOL038W_misfolding; YOL039W_misfolding; YOL040C_misfolding; YOL120C_misfolding; YOL121C_misfolding; YOL127W_misfolding; YOR039W_misfolding; YOR061W_misfolding; YOR063W_misfolding; YOR096W_misfolding; YOR117W_misfolding; YOR157C_misfolding; YOR182C_misfolding; YOR234C_misfolding; YOR259C_misfolding; YOR261C_misfolding; YOR267C_misfolding; YOR293W_misfolding; YOR312C_misfolding; YOR362C_misfolding; YOR369C_misfolding; YPL012W_misfolding; YPL079W_misfolding; YPL081W_misfolding; YPL090C_misfolding; YPL131W_misfolding; YPL143W_misfolding; YPL169C_misfolding; YPL198W_misfolding; YPL211W_misfolding; YPL217C_misfolding; YPL220W_misfolding; YPL249C_A_misfolding; YPR016C_misfolding; YPR043W_misfolding; YPR102C_misfolding; YPR103W_misfolding; YPR108W_misfolding; YPR132W_misfolding.

Boundary reactions, mitochondrion, closed by default: Q0045_misfolding; Q0080_misfolding; Q0085_misfolding; Q0105_misfolding; Q0130_misfolding; Q0250_misfolding; Q0275_misfolding; YAL039C_misfolding; YAL044C_misfolding; YAR035W_misfolding; YBL013W_misfolding; YBL030C_misfolding; YBL045C_misfolding; YBL064C_misfolding; YBL080C_misfolding; YBL098W_misfolding; YBL099W_misfolding; YBR003W_misfolding; YBR026C_misfolding; YBR035C_misfolding; YBR039W_misfolding; YBR084W_misfolding; YBR085W_misfolding; YBR147W_misfolding; YBR176W_misfolding; YBR192W_misfolding; YBR221C_misfolding; YBR263W_misfolding; YBR291C_misfolding; YCL004W_misfolding; YCL009C_misfolding; YCL017C_misfolding; YCL064C_misfolding; YCR024C_misfolding; YDL004W_misfolding; YDL066W_misfolding; YDL067C_misfolding; YDL085W_misfolding; YDL120W_misfolding; YDL131W_misfolding; YDL142C_misfolding; YDL171C_misfolding; YDL174C_misfolding; YDL178W_misfolding; YDL198C_misfolding; YDL215C_misfolding; YDR019C_misfolding; YDR036C_misfolding; YDR058C_misfolding; YDR148C_misfolding; YDR178W_misfolding; YDR204W_misfolding; YDR231C_misfolding; YDR232W_misfolding; YDR234W_misfolding; YDR236C_misfolding; YDR256C_misfolding; YDR268W_misfolding; YDR298C_misfolding; YDR322C_A_misfolding; YDR376W_misfolding; YDR377W_misfolding; YDR487C_misfolding; YDR508C_misfolding; YDR529C_misfolding; YDR538W_misfolding; YEL006W_misfolding; YEL039C_misfolding; YER014W_misfolding; YER053C_misfolding; YER061C_misfolding; YER069W_misfolding; YER073W_misfolding; YER086W_misfolding; YER087W_misfolding; YER141W_misfolding; YER170W_misfolding; YER178W_misfolding; YER183C_misfolding; YFL030W_misfolding; YFR033C_misfolding; YGL063W_misfolding; YGL080W_misfolding; YGL104C_misfolding; YGL119W_misfolding; YGL125W_misfolding; YGL187C_misfolding; YGL191W_misfolding; YGL256W_misfolding; YGR012W_misfolding; YGR046W_misfolding; YGR062C_misfolding; YGR096W_misfolding; YGR110W_misfolding; YGR171C_misfolding; YGR183C_misfolding; YGR193C_misfolding; YGR243W_misfolding; YGR244C_misfolding; YGR255C_misfolding; YGR286C_misfolding; YGR287C_misfolding; YHL018W_misfolding; YHR001W_A_misfolding; YHR002W_misfolding; YHR008C_misfolding; YHR011W_misfolding; YHR037W_misfolding; YHR051W_misfolding; YHR067W_misfolding; YHR091C_misfolding; YHR100C_misfolding; YHR162W_misfolding; YHR208W_misfolding; YIL006W_misfolding; YIL094C_misfolding; YIL111W_misfolding; YIL125W_misfolding; YIL134W_misfolding; YIL155C_misfolding; YIL160C_misfolding; YJL003W_misfolding; YJL045W_misfolding; YJL046W_misfolding; YJL071W_misfolding; YJL133W_misfolding; YJL166W_misfolding; YJL180C_misfolding; YJL200C_misfolding; YJR016C_misfolding; YJR019C_misfolding; YJR048W_misfolding; YJR051W_misfolding; YJR077C_misfolding; YJR095W_misfolding; YJR121W_misfolding; YKL016C_misfolding; YKL026C_misfolding; YKL029C_misfolding; YKL055C_misfolding; YKL085W_misfolding; YKL087C_misfolding; YKL106W_misfolding; YKL120W_misfolding; YKL132C_misfolding; YKL141W_misfolding; YKL148C_misfolding; YKL150W_misfolding; YKL192C_misfolding; YKL194C_misfolding.

Boundary reactions, mitochondrion, closed by default: YKR052C_misfolding; YKR066C_misfolding; YLL001W_misfolding; YLL041C_misfolding; YLL060C_misfolding; YLR089C_misfolding; YLR142W_misfolding; YLR164W_misfolding; YLR201C_misfolding; YLR239C_misfolding; YLR295C_misfolding; YLR342W_misfolding; YLR348C_misfolding; YLR355C_misfolding; YLR382C_misfolding; YLR393W_misfolding; YLR395C_misfolding; YML008C_misfolding; YML042W_misfolding; YML054C_misfolding; YML081C_A_misfolding; YML086C_misfolding; YML110C_misfolding; YML120C_misfolding; YMR056C_misfolding; YMR062C_misfolding; YMR083W_misfolding; YMR108W_misfolding; YMR110C_misfolding; YMR145C_misfolding; YMR189W_misfolding; YMR207C_misfolding; YMR241W_misfolding; YMR243C_misfolding; YMR256C_misfolding; YMR267W_misfolding; YMR293C_misfolding; YMR301C_misfolding; YNL003C_misfolding; YNL037C_misfolding; YNL052W_misfolding; YNL071W_misfolding; YNL073W_misfolding; YNL130C_misfolding; YNL169C_misfolding; YNL256W_misfolding; YNL315C_misfolding; YNR001C_misfolding; YNR041C_misfolding; YOL033W_misfolding; YOL077W_A_misfolding; YOL096C_misfolding; YOL140W_misfolding; YOR040W_misfolding; YOR065W_misfolding; YOR100C_misfolding; YOR108W_misfolding; YOR125C_misfolding; YOR130C_misfolding; YOR136W_misfolding; YOR142W_misfolding; YOR176W_misfolding; YOR196C_misfolding; YOR221C_misfolding; YOR222W_misfolding; YOR226C_misfolding; YOR241W_misfolding; YOR285W_misfolding; YOR286W_misfolding; YOR316C_misfolding; YOR334W_misfolding; YOR374W_misfolding; YPL040C_misfolding; YPL059W_misfolding; YPL078C_misfolding; YPL097W_misfolding; YPL104W_misfolding; YPL132W_misfolding; YPL134C_misfolding; YPL135W_misfolding; YPL148C_misfolding; YPL172C_misfolding; YPL188W_misfolding; YPL206C_misfolding; YPL252C_misfolding; YPL271W_misfolding; YPR001W_misfolding; YPR006C_misfolding; YPR011C_misfolding; YPR020W_misfolding; YPR021C_misfolding; YPR047W_misfolding; YPR058W_misfolding; YPR113W_misfolding; YPR140W_misfolding; YPR191W_misfolding; YLR059C_misfolding; YOR004W_misfolding.

Boundary reactions, endoplasmic reticulum, leaves the system: YAL022C_misfolding_acc; YAL023C_M9_misfolding_acc; YAL026C_misfolding_acc; YAL053W_M9_misfolding_acc; YAR071W_M9_misfolding_acc; YBL011W_misfolding_acc; YBL020W_misfolding_acc; YBL042C_misfolding_acc; YBL082C_misfolding_acc; YBL091C_misfolding_acc; YBR002C_misfolding_acc; YBR004C_GPI_G6_M9_misfolding_acc; YBR021W_misfolding_acc; YBR023C_misfolding_acc; YBR029C_misfolding_acc; YBR036C_M9_misfolding_acc; YBR038W_M9_misfolding_acc; YBR041W_M9_misfolding_acc; YBR058C_A_misfolding_acc; YBR068C_misfolding_acc; YBR069C_misfolding_acc; YBR070C_misfolding_acc; YBR092C_M9_misfolding_acc; YBR093C_M9_misfolding_acc; YBR097W_misfolding_acc; YBR110W_M9_misfolding_acc; YBR127C_misfolding_acc; YBR132C_misfolding_acc; YBR159W_misfolding_acc; YBR161W_misfolding_acc; YBR183W_misfolding_acc; YBR199W_misfolding_acc; YBR229C_M9_misfolding_acc; YBR235W_misfolding_acc; YBR241C_M9_misfolding_acc; YBR243C_misfolding_acc; YBR265W_misfolding_acc; YBR293W_M9_misfolding_acc; YBR294W_M9_misfolding_acc; YBR295W_misfolding_acc; YBR296C_misfolding_acc; YBR298C_misfolding_acc; YBR299W_misfolding_acc; YCL005W_A_misfolding_acc; YCL025C_misfolding_acc; YCL035C_DSB_misfolding_acc; YCL038C_misfolding_acc; YCL043C_DSB_M9_misfolding_acc; YCL052C_M9_misfolding_acc; YCL069W_M9_misfolding_acc; YCR010C_misfolding_acc; YCR011C_M9_misfolding_acc; YCR024C_A_misfolding_acc; YCR028C_misfolding_acc; YCR034W_misfolding_acc; YCR037C_M9_misfolding_acc; YCR048W_misfolding_acc; YCR068W_M9_misfolding_acc; YCR075C_M9_misfolding_acc; YCR083W_DSB_misfolding_acc; YCR098C_M9_misfolding_acc; YDL015C_misfolding_acc; YDL024C_M9_misfolding_acc; YDL052C_misfolding_acc; YDL093W_M9_misfolding_acc; YDL095W_M9_misfolding_acc; YDL210W_misfolding_acc; YDL245C_misfolding_acc; YDL247W_misfolding_acc; YDR038C_misfolding_acc; YDR039C_misfolding_acc; YDR040C_misfolding_acc; YDR044W_DSB_misfolding_acc; YDR046C_misfolding_acc; YDR062W_misfolding_acc; YDR093W_misfolding_acc; YDR105C_misfolding_acc; YDR135C_misfolding_acc; YDR196C_misfolding_acc; YDR261C_M9_misfolding_acc; YDR270W_misfolding_acc; YDR284C_misfolding_acc; YDR294C_misfolding_acc; YDR297W_misfolding_acc; YDR302W_misfolding_acc; YDR342C_M9_misfolding_acc; YDR343C_M9_misfolding_acc; YDR345C_M9_misfolding_acc; YDR352W_misfolding_acc; YDR353W_DSB_misfolding_acc; YDR367W_misfolding_acc; YDR371W_M9_misfolding_acc; YDR373W_misfolding_acc; YDR384C_misfolding_acc; YDR387C_misfolding_acc; YDR437W_GPI_G6_misfolding_acc; YDR452W_M9_misfolding_acc; YDR453C_DSB_misfolding_acc; YDR456W_M9_misfolding_acc; YDR481C_M9_misfolding_acc; YDR483W_M9_misfolding_acc; YDR497C_M9_misfolding_acc; YDR503C_misfolding_acc; YDR513W_DSB_misfolding_acc; YDR536W_M9_misfolding_acc; YEL004W_misfolding_acc; YEL017C_A_misfolding_acc; YEL024W_DSB_misfolding_acc; YEL027W_misfolding_acc; YEL031W_misfolding_acc; YEL042W_M9_misfolding_acc; YEL051W_misfolding_acc; YEL063C_misfolding_acc; YEL069C_misfolding_acc; YER005W_misfolding_acc; YER019W_misfolding_acc; YER026C_misfolding_acc; YER056C_misfolding_acc; YER060W_misfolding_acc; YER060W_A_misfolding_acc; YER070W_DSB_misfolding_acc; YER091C_misfolding_acc; YER119C_misfolding_acc; YFL011W_M9_misfolding_acc; YFL018C_DSB_misfolding_acc; YFL054C_misfolding_acc; YFL055W_misfolding_acc; YFR019W_misfolding_acc; YGL001C_misfolding_acc; YGL006W_misfolding_acc; YGL008C_misfolding_acc; YGL012W_misfolding_acc; YGL022W_M9_misfolding_acc; YGL027C_M9_misfolding_acc; YGL038C_M9_misfolding_acc; YGL047W_misfolding_acc; YGL055W_misfolding_acc; YGL065C_M9_misfolding_acc; YGL077C_M9_misfolding_acc; YGL084C_misfolding_acc; YGL142C_GPI_G6_misfolding_acc; YGL156W_misfolding_acc; YGL167C_misfolding_acc; YGL186C_misfolding_acc; YGL225W_M9_misfolding_acc; YGL255W_misfolding_acc; YGR020C_misfolding_acc; YGR032W_misfolding_acc; YGR036C_misfolding_acc; YGR055W_misfolding_acc.

Boundary reactions, endoplasmic reticulum, leaves the system: YGR060W_misfolding_acc; YGR065C_misfolding_acc; YGR121C_misfolding_acc; YGR138C_misfolding_acc; YGR143W_M9_misfolding_acc; YGR157W_misfolding_acc; YGR170W_misfolding_acc; YGR175C_misfolding_acc; YGR191W_misfolding_acc; YGR209C_DSB_misfolding_acc; YGR216C_GPI_G6_misfolding_acc; YGR227W_M9_misfolding_acc; YGR247W_misfolding_acc; YGR260W_misfolding_acc; YGR282C_M9_misfolding_acc; YGR289C_M9_misfolding_acc; YGR292W_misfolding_acc; YHL003C_M9_misfolding_acc; YHL016C_misfolding_acc; YHL036W_misfolding_acc; YHR007C_misfolding_acc; YHR039C_A_misfolding_acc; YHR042W_misfolding_acc; YHR072W_misfolding_acc; YHR079C_M9_misfolding_acc; YHR092C_M9_misfolding_acc; YHR094C_M9_misfolding_acc; YHR096C_M9_misfolding_acc; YHR106W_DSB_misfolding_acc; YHR123W_misfolding_acc; YHR190W_misfolding_acc; YHR215W_M9_misfolding_acc; YIL009W_misfolding_acc; YIL010W_DSB_misfolding_acc; YIL013C_M9_misfolding_acc; YIL023C_M9_misfolding_acc; YIL043C_misfolding_acc; YIL048W_misfolding_acc; YIL066C_DSB_misfolding_acc; YIL099W_misfolding_acc; YIL124W_misfolding_acc; YIL162W_M9_misfolding_acc; YIR028W_misfolding_acc; YIR037W_DSB_misfolding_acc; YIR038C_misfolding_acc; YJL062W_GPI_G6_M9_misfolding_acc; YJL091C_GPI_G6_misfolding_acc; YJL097W_misfolding_acc; YJL100W_misfolding_acc; YJL129C_M9_misfolding_acc; YJL134W_misfolding_acc; YJL137C_OG_M1_misfolding_acc; YJL139C_M9_misfolding_acc; YJL196C_misfolding_acc; YJL198W_misfolding_acc; YJL212C_M9_misfolding_acc; YJL214W_M9_misfolding_acc; YJL219W_M9_misfolding_acc; YJR001W_misfolding_acc; YJR013W_GPI_G6_misfolding_acc; YJR040W_misfolding_acc; YJR073C_misfolding_acc; YJR104C_DSB_misfolding_acc; YJR131W_DSB_M9_misfolding_acc; YJR143C_M9_misfolding_acc; YJR152W_misfolding_acc; YJR153W_M9_misfolding_acc; YJR158W_misfolding_acc; YJR160C_misfolding_acc; YKL004W_M9_misfolding_acc; YKL008C_M9_misfolding_acc; YKL080W_misfolding_acc; YKL094W_misfolding_acc; YKL103C_M9_misfolding_acc; YKL146W_misfolding_acc; YKL165C_GPI_G6_M9_misfolding_acc; YKL174C_misfolding_acc; YKL188C_M9_misfolding_acc; YKL212W_misfolding_acc; YKL217W_misfolding_acc; YKL220C_M9_misfolding_acc; YKR031C_misfolding_acc; YKR039W_misfolding_acc; YKR053C_M9_misfolding_acc; YKR058W_OG_M1_misfolding_acc; YKR061W_M9_misfolding_acc; YKR093W_misfolding_acc; YLL015W_M9_misfolding_acc; YLL028W_misfolding_acc; YLL031C_GPI_G6_M9_misfolding_acc; YLL043W_misfolding_acc; YLL048C_M9_misfolding_acc; YLL051C_M9_misfolding_acc; YLL052C_misfolding_acc; YLL053C_misfolding_acc; YLL061W_misfolding_acc; YLR020C_misfolding_acc; YLR038C_DSB_misfolding_acc; YLR043C_DSB_misfolding_acc; YLR047C_M9_misfolding_acc; YLR056W_misfolding_acc; YLR057W_DSB_M9_misfolding_acc; YLR081W_misfolding_acc; YLR092W_misfolding_acc; YLR100W_misfolding_acc; YLR109W_DSB_misfolding_acc; YLR130C_misfolding_acc; YLR138W_misfolding_acc; YLR155C_M9_misfolding_acc; YLR157C_M9_misfolding_acc; YLR158C_M9_misfolding_acc; YLR160C_M9_misfolding_acc; YLR214W_M9_misfolding_acc; YLR237W_misfolding_acc; YLR240W_misfolding_acc; YLR242C_M9_misfolding_acc; YLR244C_misfolding_acc; YLR260W_misfolding_acc; YLR286C_M9_misfolding_acc; YLR299W_M9_misfolding_acc; YLR300W_M9_misfolding_acc; YLR305C_misfolding_acc; YLR307W_M9_misfolding_acc; YLR308W_M9_misfolding_acc; YLR372W_misfolding_acc; YLR386W_misfolding_acc; YLR447C_misfolding_acc; YLR450W_M9_misfolding_acc; YML059C_misfolding_acc; YML075C_M9_misfolding_acc; YML123C_misfolding_acc; YML125C_misfolding_acc; YML130C_DSB_M9_misfolding_acc; YMR006C_GPI_G6_M9_misfolding_acc; YMR008C_GPI_G6_M9_misfolding_acc; YMR011W_M9_misfolding_acc; YMR013C_misfolding_acc; YMR015C_misfolding_acc; YMR054W_misfolding_acc; YMR058W_M9_misfolding_acc; YMR087W_DSB_misfolding_acc; YMR088C_M9_misfolding_acc; YMR162C_misfolding_acc; YMR202W_misfolding_acc; YMR272C_misfolding_acc; YMR281W_misfolding_acc; YMR296C_misfolding_acc; YMR298W_misfolding_acc; YMR306W_M9_misfolding_acc; YMR319C_misfolding_acc.

Boundary reactions, endoplasmic reticulum, leaves the system: YNL029C_M9_misfolding_acc; YNL038W_GPI_G6_misfolding_acc; YNL048W_M9_misfolding_acc; YNL065W_misfolding_acc; YNL101W_misfolding_acc; YNL142W_M9_misfolding_acc; YNL192W_misfolding_acc; YNL219C_misfolding_acc; YNL268W_misfolding_acc; YNL270C_misfolding_acc; YNL275W_misfolding_acc; YNL280C_misfolding_acc; YNL318C_misfolding_acc; YNL325C_misfolding_acc; YNR008W_misfolding_acc; YNR013C_misfolding_acc; YNR016C_misfolding_acc; YNR019W_misfolding_acc; YNR030W_misfolding_acc; YNR056C_misfolding_acc; YNR060W_M9_misfolding_acc; YNR067C_M9_misfolding_acc; YNR072W_misfolding_acc; YOL011W_GPI_G6_M9_misfolding_acc; YOL020W_misfolding_acc; YOL065C_misfolding_acc; YOL075C_M9_misfolding_acc; YOL092W_M9_misfolding_acc; YOL103W_M9_misfolding_acc; YOL122C_misfolding_acc; YOL130W_misfolding_acc; YOL152W_misfolding_acc; YOL156W_M9_misfolding_acc; YOR002W_misfolding_acc; YOR011W_misfolding_acc; YOR067C_misfolding_acc; YOR071C_misfolding_acc; YOR081C_M9_misfolding_acc; YOR099W_M9_misfolding_acc; YOR149C_GPI_G6_M9_misfolding_acc; YOR161C_M9_misfolding_acc; YOR171C_misfolding_acc; YOR175C_misfolding_acc; YOR190W_M9_misfolding_acc; YOR192C_misfolding_acc; YOR245C_misfolding_acc; YOR270C_misfolding_acc; YOR273C_misfolding_acc; YOR306C_M9_misfolding_acc; YOR311C_M9_misfolding_acc; YOR321W_M9_misfolding_acc; YOR332W_misfolding_acc; YOR348C_M9_misfolding_acc; YOR377W_misfolding_acc; YOR381W_M9_misfolding_acc; YOR384W_M9_misfolding_acc; YPL036W_misfolding_acc; YPL053C_M9_misfolding_acc; YPL057C_misfolding_acc; YPL060W_M9_misfolding_acc; YPL076W_GPI_G6_misfolding_acc; YPL087W_misfolding_acc; YPL091W_DSB_misfolding_acc; YPL092W_misfolding_acc; YPL096C_A_misfolding_acc; YPL147W_M9_misfolding_acc; YPL175W_GPI_G6_misfolding_acc; YPL189W_misfolding_acc; YPL221W_M9_misfolding_acc; YPL227C_M9_misfolding_acc; YPL234C_misfolding_acc; YPL244C_M9_misfolding_acc; YPL265W_misfolding_acc; YPL274W_M9_misfolding_acc; YPR003C_misfolding_acc; YPR026W_M9_misfolding_acc; YPR036W_misfolding_acc; YPR121W_misfolding_acc; YPR138C_misfolding_acc; YPR139C_M9_misfolding_acc; YPR156C_misfolding_acc; YPR159W_M9_misfolding_acc; YPR183W_misfolding_acc; YPR192W_misfolding_acc; sec_BIP_NEFS_complex; sec_PDI1_ERV2_Ero1p_complex; sec_Rot2p_complex; sec_Kar2p_complex; sec_Pdi1p_complex; sec_Mnl1p_Pdi1p_complex; sec_pdi1p_ero1p_complex; sec_acc_Kar2p_complex; YAL007C_misfolding_acc; YAR002C_A_misfolding_acc; YBL040C_misfolding_acc; YBL050W_misfolding_acc; YBR015C_M9_misfolding_acc; YBR170C_misfolding_acc; YBR171W_M9_misfolding_acc; YBR201W_misfolding_acc; YBR254C_misfolding_acc; YBR283C_misfolding_acc; YCL001W_misfolding_acc; YCR017C_GPI_G6_M9_misfolding_acc; YCR044C_misfolding_acc; YCR067C_M9_misfolding_acc; YDL126C_misfolding_acc; YDL145C_misfolding_acc; YDL192W_misfolding_acc; YDL232W_misfolding_acc; YDR057W_DSB_M9_misfolding_acc; YDR086C_misfolding_acc; YDR238C_misfolding_acc; YDR245W_misfolding_acc; YDR246W_misfolding_acc; YDR292C_misfolding_acc; YDR331W_DSB_GPI_G6_M9_misfolding_acc; YDR358W_misfolding_acc; YDR434W_GPI_G6_M9_misfolding_acc; YDR472W_misfolding_acc; YEL002C_M9_misfolding_acc; YEL036C_misfolding_acc; YER001W_M9_misfolding_acc; YER019C_A_misfolding_acc; YER083C_M9_misfolding_acc; YER087C_B_misfolding_acc; YER100W_misfolding_acc; YFL025C_GPI_G6_M9_misfolding_acc; YFL038C_misfolding_acc; YFR051C_misfolding_acc; YGL020C_misfolding_acc; YGL137W_misfolding_acc; YGL200C_misfolding_acc; YGL226C_A_misfolding_acc; YGR048W_misfolding_acc; YGR199W_M9_misfolding_acc; YGR284C_misfolding_acc; YHR108W_misfolding_acc; YHR188C_DSB_GPI_G6_M9_misfolding_acc; YHR204W_M9_misfolding_acc; YIL004C_misfolding_acc; YIL016W_misfolding_acc; YIL030C_misfolding_acc; YIL039W_M9_misfolding_acc; YIL076W_misfolding_acc; YIR022W_M9_misfolding_acc; YJL002C_M9_misfolding_acc; YJL034W_misfolding_acc; YJL183W_misfolding_acc; YJL186W_M9_misfolding_acc.

Boundary reactions, endoplasmic reticulum, leaves the system: YJR010C_A_misfolding_acc; YJR075W_M9_misfolding_acc; YKL073W_M9_misfolding_acc; YKL135C_misfolding_acc; YKL154W_misfolding_acc; YKR068C_misfolding_acc; YLR066W_M9_misfolding_acc; YLR078C_misfolding_acc; YLR088W_GPI_G6_M9_misfolding_acc; YLR207W_M9_misfolding_acc; YLR378C_misfolding_acc; YLR459W_GPI_G6_misfolding_acc; YML012W_misfolding_acc; YML013W_misfolding_acc; YML019W_DSB_misfolding_acc; YML029W_misfolding_acc; YML055W_misfolding_acc; YML077W_misfolding_acc; YML115C_M9_misfolding_acc; YMR022W_misfolding_acc; YMR149W_misfolding_acc; YMR264W_misfolding_acc; YNL287W_misfolding_acc; YNR006W_misfolding_acc; YNR026C_M9_misfolding_acc; YOL013C_misfolding_acc; YOL031C_M9_misfolding_acc; YOR036W_misfolding_acc; YOR069W_misfolding_acc; YOR085W_misfolding_acc; YOR103C_misfolding_acc; YOR106W_misfolding_acc; YOR115C_misfolding_acc; YOR254C_misfolding_acc; YPL010W_misfolding_acc; YPL050C_misfolding_acc; YPL085W_misfolding_acc; YPL094C_misfolding_acc; YPL210C_misfolding_acc; YPL218W_misfolding_acc; YPR029C_misfolding_acc; YPR037C_DSB_misfolding_acc; YPR173C_misfolding_acc; YLL024C_misfolding_acc; dummyER_DSB_GPI_G6_OG_M1_M9_misfolding_acc; hLF_DSB_M9_misfolding_acc.

Boundary reactions, nucleus, leaves the system: YAL062W_misfolding; YAR015W_misfolding; YBL033C_misfolding; YBR034C_misfolding; YBR046C_misfolding; YBR111C_misfolding; YBR117C_misfolding; YBR145W_misfolding; YBR244W_misfolding; YBR249C_misfolding; YBR252W_misfolding; YCL047C_misfolding; YCL050C_misfolding; YCR053W_misfolding; YDL042C_misfolding; YDL080C_misfolding; YDL205C_misfolding; YDL236W_misfolding; YDR009W_misfolding; YDR035W_misfolding; YDR098C_misfolding; YDR173C_misfolding; YDR191W_misfolding; YDR208W_misfolding; YDR315C_misfolding; YDR354W_misfolding; YDR408C_misfolding; YDR440W_misfolding; YDR454C_misfolding; YDR530C_misfolding; YEL058W_misfolding; YER037W_misfolding; YER042W_misfolding; YER152C_misfolding; YER163C_misfolding; YER174C_misfolding; YFL001W_misfolding; YFL017C_misfolding; YGL026C_misfolding; YGL040C_misfolding; YGL253W_misfolding; YGR010W_misfolding; YGR043C_misfolding; YGR144W_misfolding; YGR180C_misfolding; YGR208W_misfolding; YGR267C_misfolding; YHR043C_misfolding; YHR074W_misfolding; YHR119W_misfolding; YJL026W_misfolding; YJL168C_misfolding; YJR057W_misfolding; YJR105W_misfolding; YJR139C_misfolding; YKR043C_misfolding; YKR072C_misfolding; YLR245C_misfolding; YLR258W_misfolding; YLR328W_misfolding; YLR354C_misfolding; YLR420W_misfolding; YML004C_misfolding; YML082W_misfolding; YML106W_misfolding; YML126C_misfolding; YMR099C_misfolding; YMR226C_misfolding; YNL267W_misfolding; YNL292W_misfolding; YOL052C_misfolding; YOL068C_misfolding; YOL143C_misfolding; YOR074C_misfolding; YOR095C_misfolding; YOR323C_misfolding; YOR375C_misfolding; YPL015C_misfolding; YPL111W_misfolding; YPL212C_misfolding; YPL268W_misfolding; YPR060C_misfolding; YPR062W_misfolding; YPR069C_misfolding; YDL092W_misfolding; YKL122C_misfolding; YMR276W_misfolding; YPL243W_misfolding; YAL025C_misfolding; YBR142W_misfolding; YBR247C_misfolding; YCL031C_misfolding; YCL054W_misfolding; YCL059C_misfolding; YCR057C_misfolding; YCR072C_misfolding; YDL014W_misfolding; YDL031W_misfolding; YDL148C_misfolding; YDL153C_misfolding; YDL213C_misfolding; YDR021W_misfolding; YDR060W_misfolding; YDR087C_misfolding; YDR312W_misfolding; YDR324C_misfolding; YDR339C_misfolding; YDR365C_misfolding; YDR412W_misfolding; YDR449C_misfolding; YDR496C_misfolding; YEL026W_misfolding; YEL055C_misfolding; YER002W_misfolding; YER006W_misfolding; YER082C_misfolding; YER126C_misfolding; YER127W_misfolding; YFL002C_misfolding; YFR001W_misfolding; YGL029W_misfolding; YGL078C_misfolding; YGL111W_misfolding; YGL120C_misfolding; YGL171W_misfolding; YGL246C_misfolding; YGR081C_misfolding; YGR090W_misfolding; YGR103W_misfolding; YGR128C_misfolding; YGR159C_misfolding; YGR245C_misfolding; YGR251W_misfolding; YGR276C_misfolding; YGR280C_misfolding; YHR052W_misfolding; YHR065C_misfolding; YHR066W_misfolding; YHR085W_misfolding; YHR088W_misfolding; YHR148W_misfolding; YHR169W_misfolding; YHR196W_misfolding; YHR197W_misfolding; YIL091C_misfolding; YIL148W_misfolding; YIR026C_misfolding; YJL010C_misfolding; YJL033W_misfolding; YJL050W_misfolding.

Boundary reactions, nucleus, leaves the system: YJL069C_misfolding; YJL109C_misfolding; YJR002W_misfolding; YJR041C_misfolding; YKL009W_misfolding; YKL010C_misfolding; YKL014C_misfolding; YKL021C_misfolding; YKL078W_misfolding; YKL082C_misfolding; YKL099C_misfolding; YKL172W_misfolding; YKL186C_misfolding; YKR024C_misfolding; YKR060W_misfolding; YKR081C_misfolding; YKR094C_misfolding; YLL008W_misfolding; YLL011W_misfolding; YLL034C_misfolding; YLR002C_misfolding; YLR068W_misfolding; YLR106C_misfolding; YLR129W_misfolding; YLR167W_misfolding; YLR175W_misfolding; YLR186W_misfolding; YLR197W_misfolding; YLR221C_misfolding; YLR222C_misfolding; YLR276C_misfolding; YLR336C_misfolding; YLR409C_misfolding; YLR430W_misfolding; YLR449W_misfolding; YML074C_misfolding; YML093W_misfolding; YMR049C_misfolding; YMR093W_misfolding; YMR128W_misfolding; YMR229C_misfolding; YMR290C_misfolding; YNL002C_misfolding; YNL061W_misfolding; YNL075W_misfolding; YNL182C_misfolding; YNL227C_misfolding; YNR038W_misfolding; YNR053C_misfolding; YNR054C_misfolding; YOL010W_misfolding; YOL041C_misfolding; YOL077C_misfolding; YOL144W_misfolding; YOR048C_misfolding; YOR078W_misfolding; YOR206W_misfolding; YOR272W_misfolding; YOR287C_misfolding; YOR294W_misfolding; YOR310C_misfolding; YPL043W_misfolding; YPL093W_misfolding; YPL126W_misfolding; YPL146C_misfolding; YPR112C_misfolding; YPR137W_misfolding; YPR143W_misfolding; YPR144C_misfolding.

Boundary reactions, vacuole, leaves the system: YBL039C_misfolding; YNL129W_misfolding.

Boundary reactions, lipid particle, leaves the system: YBR042C_misfolding; YBR204C_misfolding; YLL012W_misfolding; YMR101C_misfolding; YMR313C_misfolding.

Boundary reactions, peroxisome, leaves the system: YBR180W_misfolding; YDL078C_misfolding; YGL205W_misfolding; YGR154C_misfolding; YKR009C_misfolding; YLR151C_misfolding; YLR284C_misfolding; YNL202W_misfolding.

Boundary reactions, endoplasmic reticulum membrane, leaves the system: sec_SRPC_complex; sec_SRC_complex; sec_SEC61C_complex; sec_SSH1C_complex; sec_SPC_complex; sec_Ssa1_Ydj1_Snl1_complex; sec_SEC61SEC63C_complex; sec_Get1_Get2_complex; sec_GPIR_complex; sec_Bst1p_complex; sec_Per1p_complex; sec_Gup1p_complex; sec_Cwh43p_Gpi7p_Mcd4p_complex; sec_Ted1p_complex; sec_Pmt2p_Pmt5p_Pmt1p_Pmt6p_Pmt4p_Pmt3p_complex; sec_OSTC_complex; sec_Cwh41p_complex; sec_Mns1p_complex; sec_Cue1p_Ubc6p_Ubc7p_Yos9p_Hrd1p_Hrd3p_Der1p_Usa1p_complex; sec_Cue1p_Ubc6p_Ubc7p_Doa10p_complex; sec_Sbh1p_Sss1p_Ssh1p_Cdc48p_Ubx2p_Ufd1p_Npl4p_complex; sec_Cue1p_Ubc6p_Ubc7p_Hrd1p_Hrd3p_Der1p_complex; sec_Sec12p_Sar1p_Sec23p_Sec24p_Emp24p_Erp1p_Erp2p_Erv25p_Bos1p_Bet1p_complex; sec_Sec13p_Sec31p_Sec16p_Sed4p_Sec5p_Sec17p_complex; sec_Sec12p_Sar1p_Sec23p_Sec24p_Bet1p_Bos1p_complex; sec_Sec12p_Sar1p_Sec23p_Sec24p_Erv29p_Bet1p_Bos1p_complex.

Boundary reactions, Golgi membrane, leaves the system: sec_Ypt1p_Uso1p_bug1p_Bet3p_Bet5p_Trs20p_Trs23p_Trs31p_Trs33p_complex; sec_MPOLI_complex; sec_MPoLII_complex; sec_Kre2p_ktr1p_ktr3p_complex; sec_Mnn1p_Mnn2p_Mnn5p_complex; sec_Mnn1p_complex; sec_Arf1p_Gea1p_Gea2p_Rer1p_Erd2p_Cop1p_Sec26p_Sec27p_Sec21p_Ret2p_Sec28p_Ret3p_complex; sec_Rer1p_Ret2p_Cop1p_Sec27p_Sec21p_Bet1p_complex.

Boundary reactions, Golgi, leaves the system: sec_Och1p_complex.